One subsystem of Model Exported from COBRA Toolbox (hongzhonglu/yeast_GEM_multi_omics_analysis), a genome-scale metabolic model of Saccharomyces cerevisiae S288C: 15 reactions and 17 genes.

- 1-pyrroline-5-carboxylate + 2 H2O + NAD => H+ + L-glutamate + NADH in the cytoplasm. 1-pyrroline-5-carboxylate dehydrogenase, encoded by PUT2 [YHR037W]. rxnDirection curated (PR #227)
- glyoxylate + L-alanine => L-glycine + pyruvate in the cytoplasm. alanine glyoxylate aminotransferase, encoded by AGX1 [YFL030W].
- 2-oxoglutarate + L-alanine <=> L-glutamate + pyruvate in the cytoplasm. L-Alanine:2-oxoglutarate aminotransferase, encoded by ALT2 [YDR111C]. added after new annotation (PR #142)
- 2-oxoglutarate + L-aspartate <=> L-glutamate + oxaloacetate in the cytoplasm. aspartate transaminase, encoded by AAT2 [YLR027C].
- H+ + L-glutamate => carbon dioxide + gamma-aminobutyrate in the cytoplasm. glutamate decarboxylase, encoded by GAD1 [YMR250W].
- 2-oxoglutarate + gamma-aminobutyrate => L-glutamate + succinic semialdehyde in the cytoplasm. 4-aminobutyrate transaminase, encoded by UGA1 [YGR019W].
- H2O + L-glutamate + NAD => 2-oxoglutarate + ammonium + H+ + NADH in the cytoplasm. glutamate dehydrogenase (NAD), encoded by GDH2 [YDL215C].
- 2-oxoglutarate + ammonium + H+ + NADPH => H2O + L-glutamate + NADP(+) in the cytoplasm. glutamate dehydrogenase (NADP), encoded by GDH3 [YAL062W] or GDH1 [YOR375C].
- ammonium + ATP + L-glutamate => ADP + H+ + L-glutamine + phosphate in the cytoplasm. glutamine synthetase, encoded by GLN1 [YPR035W].
- ATP + H2O + L-aspartate + L-glutamine => AMP + diphosphate + H+ + L-asparagine + L-glutamate in the cytoplasm. asparagine synthase (glutamine-hydrolysing), encoded by ASN2 [YGR124W] or ASN1 [YPR145W].
- H2O + L-asparagine => ammonium + L-aspartate in the cytoplasm. L-asparaginase, encoded by ASP1 [YDR321W].
- D-fructose 6-phosphate + L-glutamine => alpha-D-glucosamine 6-phosphate + L-glutamate in the cytoplasm. glutamine-fructose-6-phosphate transaminase, encoded by YMR084W or GFA1 [YKL104C]. alternative MetaNetX ID MNXR124393 (PR #220)
- H2O + NADP(+) + succinic semialdehyde => 2 H+ + NADPH + succinate in the cytoplasm. succinate-semialdehyde dehydrogenase (NADP), encoded by UGA2 [YBR006W].
- H2O + 2-Oxoglutaramate <=> 2-oxoglutarate + ammonium in the cytoplasm. Monoamide of a dicarboxylic acid amidohydrolase, encoded by NIT3 [YLR351C]. added after new annotation (PR #142)
- 2-oxoglutarate + L-aspartate <=> L-glutamate + oxaloacetate in the cytoplasm. aspartate transaminase, encoded by AAT2 [YLR027C].

Genes: PUT2, UGA1, AGX1, ASN2, ASN1, AAT2, GAD1, GDH2, GDH3, GDH1, GLN1, YMR084W, GFA1, ASP1, UGA2, ALT2, NIT3

Subsystem: Alanine, aspartate and glutamate metabolism